One subsystem of AGORA2 Bacteroides fragilis HMW 615, a genome-scale metabolic model of Bacteroides fragilis HMW 615, version 2.01: 18 reactions and 39 genes.

1. Allulose 6-phosphate epimerase, EC 5.1.3, 5.1.3.-
   Allulose 6-phosphate ⇌ D-Fructose 6-phosphate  (cytosol)
   Genes: HMPREF1204_RS12700 or HMPREF1204_RS03925

2. ADP:D-fructose-6-phosphate 1-phosphotransferase
   ADP + D-Fructose 6-phosphate ⇌ AMP + D-Fructose 1,6-bisphosphate + H+  (cytosol)
   Genes: HMPREF1204_RS15215

3. Mannose-6-Phosphate Isomerase, EC 5.3.1.8
   D-Mannose 6-phosphate ⇌ D-Fructose 6-phosphate  (cytosol)
   Genes: WP_005786511.1 or HMPREF1204_RS04725

4. D-Fructose 1-Phosphate D-Glyceraldehyde-3-Phosphate-Lyase, EC 4.1.2.13
   D-Fructose 1-phosphate ⇌ Dihydroxyacetone phosphate + D-Glyceraldehyde  (cytosol)
   Genes: HMPREF1204_RS12090

5. L-fuculose 1-phosphate aldolase, EC 4.1.2.17
   L-Fuculose 1-phosphate ⇌ Dihydroxyacetone phosphate + (S)-lactaldehyde  (cytosol)
   Genes: HMPREF1204_RS16975

6. Fructose-2, 6-Bisphosphate 2-Phosphatase, EC 3.1.3.46
   beta-D-fructofuranose 2,6-bisphosphate(4-) + H2O → D-Fructose 6-phosphate + phosphate  (cytosol)
   Genes: HMPREF1204_RS10615 or HMPREF1204_RS18295 or HMPREF1204_RS04080 or HMPREF1204_RS18290 or WP_005784454.1

7. L-fucose isomerase, EC 5.3.1.25
   L-fucose ⇌ L-fuculose  (cytosol)
   Genes: HMPREF1204_RS16965 or WP_005813818.1

8. L-fuculokinase, EC 2.7.1.51
   ATP + L-fuculose → ADP + L-Fuculose 1-phosphate + H+  (cytosol)
   Genes: HMPREF1204_RS16980

9. Hexokinase (D-Mannose:ATP), EC 2.7.1.1, 2.7.1.7
   ATP + D-Mannose → ADP + H+ + D-Mannose 6-phosphate  (cytosol)

10. Phosphomannomutase, EC 5.4.2.8
   D-Mannose 1-phosphate ⇌ D-Mannose 6-phosphate  (cytosol)
   Genes: HMPREF1204_RS02220

11. mannose-1-phosphate guanylyltransferase, EC 2.7.7.13
   GTP + H+ + D-Mannose 1-phosphate → GDP-alpha-D-mannose(2-) + Diphosphate  (cytosol)
   Genes: (WP_005798572.1 or WP_005791384.1) or (WP_005791384.1 or WP_005798572.1)

12. GDP-D-Mannose Dehydratase, EC 4.2.1.47
   GDP-alpha-D-mannose(2-) → GDP-4-dehydro-6-deoxy-alpha-D-mannose(2-) + H2O  (cytosol)
   Genes: HMPREF1204_RS04000 or WP_005786803.1

13. GDP-L-Fucose Synthase, EC 1.1.1.271
   GDP-4-dehydro-6-deoxy-alpha-D-mannose(2-) + H+ + NADPH → GDP-L-fucose(2-) + NADP+  (cytosol)
   Genes: HMPREF1204_RS04005

14. Mannose-1-Phosphate Guanylyltransferase (GDP), EC 2.7.7.22
   GDP + H+ + D-Mannose 1-phosphate → GDP-alpha-D-mannose(2-) + phosphate  (cytosol)
   Genes: (HMPREF1204_RS14980 or HMPREF1204_RS10595) or (HMPREF1204_RS14980 or HMPREF1204_RS10595)

15. Alpha-galactosidase (EC 3.2.1.22)
   H2O + mannotriose (beta-1,4) ⇌ D-Galactose + Melibiose  (cytosol)
   Genes: WP_005814196.1 or WP_005796777.1 or HMPREF1204_RS18230 or HMPREF1204_RS15305 or HMPREF1204_RS17080 or WP_005786241.1 or WP_005813509.1 or HMPREF1204_RS05745 or HMPREF1204_RS17055 or WP_005813801.1

16. salicylaldehyde:NAD+ oxidoreductase
   H2O + NAD+ + Salicylaldehyde ⇌ 2 H+ + NADH + Salicylic acid, o-Hydroxybenzoic acid  (cytosol)
   Genes: WP_005784257.1 or HMPREF1204_RS17770

17. xylose isomerase, EC 5.3.1.5
   D-glucose ⇌ D-Fructose  (cytosol)
   Genes: (HMPREF1204_RS07960 or WP_005787643.1) or (HMPREF1204_RS02605 or WP_005790898.1)

18. Hexokinase (D-Fructose:ATP), EC 2.7.1.1, 2.7.1.4
   ATP + D-Fructose → ADP + D-Fructose 6-phosphate + H+  (cytosol)

Genes: HMPREF1204_RS15215, HMPREF1204_RS12700, HMPREF1204_RS03925, HMPREF1204_RS12090, HMPREF1204_RS10615, HMPREF1204_RS18295, HMPREF1204_RS04080, HMPREF1204_RS18290, WP_005784454.1, HMPREF1204_RS16965, WP_005813818.1, HMPREF1204_RS16980, HMPREF1204_RS16975, HMPREF1204_RS04005, HMPREF1204_RS04000, WP_005786803.1, WP_005798572.1, WP_005791384.1, HMPREF1204_RS14980, HMPREF1204_RS10595, WP_005786511.1, HMPREF1204_RS04725, WP_005814196.1, WP_005796777.1, HMPREF1204_RS18230, HMPREF1204_RS15305, HMPREF1204_RS17080, WP_005786241.1, WP_005813509.1, HMPREF1204_RS05745, HMPREF1204_RS17055, WP_005813801.1, HMPREF1204_RS02220, WP_005784257.1, HMPREF1204_RS17770, HMPREF1204_RS07960, WP_005787643.1, HMPREF1204_RS02605, WP_005790898.1

Subsystem: Fructose and mannose metabolism